De Novo Triacylglycerol Biosynthesis TG(a-25:0/14:0/13:0) (PW164730)

Organism: Bos taurus
Category: Metabolic
Propagated by homology from PW039728

Reactions among these elements:
1. Dihydroxyacetone phosphate + NADH => Glycerol 3-phosphate + NAD; catalyst: Glycerol-3-phosphate dehydrogenase [NAD(+)], cytoplasmic (GPD1)
2. Anteisopentacosanoyl-CoA + Glycerol 3-phosphate => Coenzyme A + LysoPA(a-25:0/0:0); catalyst: Glycerol-3-phosphate acyltransferase (GNPAT)
3. LysoPA(a-25:0/0:0) + Tetradecanoyl-CoA  => Coenzyme A + PA(a-25:0/14:0); catalyst: 1-Acyl-sn-glycerol-3-phosphate acyltransferase (AGPAT1)
4. PA(a-25:0/14:0) + Water => DG(a-25:0/14:0/0:0) + Phosphate; catalyst: Phosphatidate phosphatase
5. DG(a-25:0/14:0/0:0) + Tridecanoyl-CoA => TG(a-25:0/14:0/13:0) + Coenzyme A; catalyst: Diacylglycerol O-acyltransferase

Proteins:
Glycerol-3-phosphate dehydrogenase [NAD(+)], cytoplasmic (GPD1, Q5EA88)

Metabolites:
Anteisopentacosanoyl-CoA; Coenzyme A; DG(a-25:0/14:0/0:0); Dihydroxyacetone phosphate; Glycerol 3-phosphate; Hydrogen Ion; LysoPA(a-25:0/0:0); NAD; NADH; PA(a-25:0/14:0); Phosphate; Tetradecanoyl-CoA ; TG(a-25:0/14:0/13:0); Tridecanoyl-CoA; Water

Description:
A triglyceride (TG, triacylglycerol, TAG, or triacylglyceride) is an ester derived from glycerol and three fatty acids. Triglycerides are the main constituents of body fat in humans and other animals, as well as vegetable fat. They are also present in the blood to enable the bidirectional transference of adipose fat and blood glucose from the liver, and are a major component of human skin oils. (Wikipedia) De novo biosynthesis of triglycerides is also known as the phosphatidic acid pathway, and it is mainly associated with the liver and adipose tissue. All membrane-localized enzymes are coloured dark green in the image. First, dihydroxyacetone phosphate (or glycerone phosphate) from glycolysis is used by the cytosolic enzyme glycerol-3-phosphate dehydrogenase [NAD(+)] to synthesize sn-glycerol 3-phosphate. Second, the mitochondrial outer membrane enzyme glycerol-3-phosphate acyltransferase esterifies an acyl-group to the sn-1 position of sn-glycerol 3-phosphate to form 1-acyl-sn-glycerol 3-phosphate (lysophosphatidic acid or LPA). The next three steps are localized to the endoplasmic reticulum membrane. The enzyme 1-acyl-sn-glycerol-3-phosphate acyltransferase converts LPA into phosphatidic acid (1,2-diacyl-sn-glycerol 3-phosphate) by esterifying an acyl-group to the sn-2 position of the glycerol backbone. Next, magnesium-dependent phosphatidate phosphatase catalyzes the conversion of phosphatidic acid into diacylglycerol. Last, the enzyme diacylglycerol O-acyltransferase synthesizes triacylglycerol from diacylglycerol and a fatty acyl-CoA.